Gut microbiome atlas model msp_0522: Streptomycin biosynthesis
Organism: Anaerotruncus colihominis (metagenomic species pangenome msp_0522)
8 reactions.
The model file names no subsystems; reactions are grouped by the subsystem or pathway that their identifiers have in BiGG, VMH, KEGG or MetaCyc, so a group may be only a fragment of its pathway.

1. ATP:D-glucose 6-phosphotransferase, EC 2.7.1.1, 2.7.1.2
   ATP + D-Glucose -> ADP + D-glucose-6-phosphate  (cytosol)

2. 1D-myo-inositol-3-phosphate lyase (isomerizing), EC 5.5.1.4
   D-glucose-6-phosphate <-> Inositol 3-phosphate  (cytosol)

3. 1D-myo-Inositol 3-phosphate phosphahydrolase, EC 3.1.3.25
   H2O + Inositol 3-phosphate -> Phosphate + H+ + L-Inositol  (cytosol)

4. myo-Inositol:NAD+ 2-oxidoreductase, EC 1.1.1.18
   NADH + H+ + 2-Inosose -> NAD + L-Inositol  (cytosol)

5. dTTP:alpha-D-glucose-1-phosphate thymidylyltransferase, EC 2.7.7.24, 2.7.7.33
   Glucose-1-phosphate + TTP <-> PPi + dTDPglucose  (cytosol)

6. dTDPglucose 4,6-hydro-lyase, EC 4.2.1.46
   dTDPglucose -> H2O + dTDP-4-oxo-6-deoxy-D-glucose  (cytosol)

7. dTDP-4-dehydro-6-deoxy-D-glucose 3,5-epimerase, EC 5.1.3.13
   dTDP-4-oxo-6-deoxy-D-glucose <-> dTDP-4-oxo-L-rhamnose  (cytosol)

8. dTDP-6-deoxy-L-mannose:NADP+ 4-oxidoreductase, EC 1.1.1.133
   NADPH + H+ + dTDP-4-oxo-L-rhamnose -> NADP + dTDP-rhamnose  (cytosol)